De Novo Triacylglycerol Biosynthesis TG(20:0/24:1(15Z)/22:1(13Z)) (SMP0019189, PW020064)

Organism: Homo sapiens
Category: Metabolic

Description:
A triglyceride (TG, triacylglycerol, TAG, or triacylglyceride) is an ester derived from glycerol and three fatty acids. Triglycerides are the main constituents of body fat in humans and other animals, as well as vegetable fat. They are also present in the blood to enable the bidirectional transference of adipose fat and blood glucose from the liver, and are a major component of human skin oils. (Wikipedia) De novo biosynthesis of triglycerides is also known as the phosphatidic acid pathway, and it is mainly associated with the liver and adipose tissue. All membrane-localized enzymes are coloured dark green in the image. First, dihydroxyacetone phosphate (or glycerone phosphate) from glycolysis is used by the cytosolic enzyme glycerol-3-phosphate dehydrogenase [NAD(+)] to synthesize sn-glycerol 3-phosphate. Second, the mitochondrial outer membrane enzyme glycerol-3-phosphate acyltransferase esterifies an acyl-group to the sn-1 position of sn-glycerol 3-phosphate to form 1-acyl-sn-glycerol 3-phosphate (lysophosphatidic acid or LPA). The next three steps are localized to the endoplasmic reticulum membrane. The enzyme 1-acyl-sn-glycerol-3-phosphate acyltransferase converts LPA into phosphatidic acid (1,2-diacyl-sn-glycerol 3-phosphate) by esterifying an acyl-group to the sn-2 position of the glycerol backbone. Next, magnesium-dependent phosphatidate phosphatase catalyzes the conversion of phosphatidic acid into diacylglycerol. Last, the enzyme diacylglycerol O-acyltransferase synthesizes triacylglycerol from diacylglycerol and a fatty acyl-CoA.

Reactions:
1. NADH + Dihydroxyacetone phosphate + Hydrogen Ion => NAD + Glycerol 3-phosphate; enzyme: Glycerol-3-phosphate dehydrogenase [NAD(+)], cytoplasmic (GPD1)
2. Eicosanoyl-CoA + Glycerol 3-phosphate => Coenzyme A + LPA(20:0/0:0); enzyme: Glycerol-3-phosphate acyltransferase 1, mitochondrial (GPAM)
3. Nervonoyl-CoA + LPA(20:0/0:0) => Coenzyme A + PA(20:0/24:1(15Z)); enzyme: 1-acyl-sn-glycerol-3-phosphate acyltransferase alpha (AGPAT1)
4. Water + PA(20:0/24:1(15Z)) => DG(20:0/24:1(15Z)/0:0) + Phosphate; enzyme: Phosphatidate phosphatase LPIN1 (LPIN1)
5. DG(20:0/24:1(15Z)/0:0) + Erucoyl-CoA => Coenzyme A + TG(20:0/24:1(15Z)/22:1(13Z)); enzyme: Diacylglycerol O-acyltransferase 1 (DGAT1)

Linked pathways:
Glycolysis via Dihydroxyacetone phosphate

Proteins:
Glycerol-3-phosphate acyltransferase 1, mitochondrial (GPAM, Q9HCL2); Glycerol-3-phosphate dehydrogenase [NAD(+)], cytoplasmic (GPD1, P21695); 1-acyl-sn-glycerol-3-phosphate acyltransferase alpha (AGPAT1, Q99943); Diacylglycerol O-acyltransferase 1 (DGAT1, O75907); Phosphatidate phosphatase LPIN1 (LPIN1, Q14693)

Metabolites:
Coenzyme A; DG(20:0/24:1(15Z)/0:0); Dihydroxyacetone phosphate; Eicosanoyl-CoA; Erucoyl-CoA; Glycerol 3-phosphate; Hydrogen Ion; LPA(20:0/0:0); NAD; NADH; Nervonoyl-CoA; PA(20:0/24:1(15Z)); Phosphate; TG(20:0/24:1(15Z)/22:1(13Z)); Water

References:
PMID 18238778, PMID 21873652, PMID 16214399, PMID 8944226, PMID 24549054, PMID 7772607, PMID 14702039, PMID 17974005